One subsystem of KBase model GCF_000010625.1, a genome-scale metabolic model of Microcystis aeruginosa NIES-843: 19 reactions and 21 genes.
The model file names no subsystems; reactions are grouped by the subsystem or pathway that their identifiers have in BiGG, VMH, KEGG or MetaCyc, so a group may be only a fragment of its pathway.

reaction | equation | compartment | EC | gene rule | PMID
Proline dehydrogenase | FAD + L-Proline <=> FADH2 + 1-Pyrroline-5-carboxylate | cytosol | 1.5.99.8 | MAE_RS22730 | -
L-Proline:NADP+ 5-oxidoreductase | NADP + L-Proline <=> NADPH + 2 H+ + 1-Pyrroline-5-carboxylate | cytosol | 1.5.1.2 | MAE_RS24310 | -
L-Proline:NAD+ 5-oxidoreductase | NAD + L-Proline <=> NADH + 2 H+ + 1-Pyrroline-5-carboxylate | cytosol | 1.5.1.2 | MAE_RS24310 | -
N2-Acetyl-L-ornithine:2-oxoglutarate aminotransferase | 2-Oxoglutarate + N-Acetylornithine <=> L-Glutamate + 2-Acetamido-5-oxopentanoate | cytosol | 2.6.1.11 | MAE_RS23100 and MAE_RS06925 | -
ATP:L-glutamate 5-phosphotransferase | ATP + L-Glutamate <=> ADP + L-Glutamyl 5-phosphate | cytosol | 2.7.2.11 | MAE_RS09440 | -
L-glutamate-5-semialdehyde:NADP+ 5-oxidoreductase (phosphorylating) | NADPH + H+ + L-Glutamyl 5-phosphate => NADP + Phosphate + L-Glutamate5-semialdehyde | cytosol | 1.2.1.41 | MAE_RS13970 and MAE_RS21820 | -
L-glutamate 5-semialdehyde dehydratase (spontaneous) | L-Glutamate5-semialdehyde => H2O + H+ + 1-Pyrroline-5-carboxylate | cytosol | - | - | -
L-Glutamate 5-semialdehyde:NAD+ oxidoreductase | H2O + NAD + L-Glutamate5-semialdehyde => NADH + L-Glutamate + 2 H+ | cytosol | 1.2.1.88, 1.5.1.12 | MAE_RS22730 | -
Acetyl-CoA:L-glutamate N-acetyltransferase | Acetyl-CoA + L-Glutamate => CoA + H+ + N-Acetyl-L-glutamate | cytosol | 2.3.1.1 | MAE_RS03320 and MAE_RS13435 and MAE_RS24270 and MAE_RS23230 and MAE_RS15010 and MAE_RS10245 | -
N2-Acetyl-L-ornithine:L-glutamate N-acetyltransferase | L-Glutamate + N-Acetylornithine <=> Ornithine + N-Acetyl-L-glutamate | cytosol | 2.3.1.35 | MAE_RS03320 and MAE_RS13435 and MAE_RS24270 and MAE_RS23230 and MAE_RS15010 and MAE_RS10245 | -
Carbamoyl-phosphate:L-ornithine carbamoyltransferase | Ornithine + Carbamoylphosphate => Phosphate + H+ + Citrulline | cytosol | 2.1.3.3 | MAE_RS23495 | -
ATP:N-acetyl-L-glutamate 5-phosphotransferase | ATP + N-Acetyl-L-glutamate <=> ADP + n-acetylglutamyl-phosphate | cytosol | 2.7.2.8 | MAE_RS10660 | -
N-acetyl-L-glutamate-5-semialdehyde:NADP+ 5-oxidoreductase (phosphrylating) | NADPH + H+ + n-acetylglutamyl-phosphate => NADP + Phosphate + 2-Acetamido-5-oxopentanoate | cytosol | 1.2.1.38 | MAE_RS08555 | -
4-Guanidinobutanamide amidohydrolase | H2O + 4-Guanidinobutanamide => NH3 + 4-Guanidinobutanoate | cytosol | 3.5.1.4 | MAE_RS22215 | -
L-arginine carboxy-lyase (agmatine-forming) | L-Arginine + H+ => CO2 + Agmatine | cytosol | 4.1.1.19 | MAE_RS20345 or MAE_RS06365 | -
Agmatine amidinohydrolase | H2O + Agmatine => Urea + Putrescine | cytosol | 3.5.3.11 | MAE_RS20455 | -
trans-4-Hydroxy-L-proline:(acceptor) oxidoreductase | FAD + trans-4-Hydroxy-L-proline <=> FADH2 + 3-Hydroxy-L-1-pyrroline-5-carboxylate | cytosol | 1.5.-.- | MAE_RS22730 | -
4-Aminobutyraldehyde:NAD+ oxidoreductase | H2O + NADP + 4-Aminobutanal => NADPH + 2 H+ + GABA | cytosol | 1.2.1.3 | MAE_RS00900 | -
4-aminobutanal:NAD+ 1-oxidoreductase | H2O + NAD + 4-Aminobutanal => NADH + 2 H+ + GABA | cytosol | 1.2.1.-, 1.2.1.19, 1.2.1.3 | MAE_RS00900 | -

Genes: MAE_RS09440, MAE_RS03320, MAE_RS13435, MAE_RS24270, MAE_RS23230, MAE_RS15010, MAE_RS10245, MAE_RS22730, MAE_RS23100, MAE_RS06925, MAE_RS22215, MAE_RS20345, MAE_RS06365, MAE_RS10660, MAE_RS24310, MAE_RS20455, MAE_RS00900, MAE_RS13970, MAE_RS21820, MAE_RS08555, MAE_RS23495

Subsystem: Arginine and proline metabolism